Cardiolipin Biosynthesis CL(10:0/a-13:0/i-14:0/a-25:0) (SMP0179464)

Organism: Homo sapiens
Category: Metabolic

Description:
Cardiolipin (CL) is an important component of the inner mitochondrial membrane where it constitutes about 20% of the total lipid composition. It is essential for the optimal function of numerous enzymes that are involved in mitochondrial energy metabolism (Wikipedia). Cardiolipin biosynthesis occurs mainly in the mitochondria, but there also exists an alternative synthesis route for CDP-diacylglycerol that takes place in the endoplasmic reticulum. This second route may supplement this pathway. All membrane-localized enzymes are coloured dark green in the image. First, dihydroxyacetone phosphate (or glycerone phosphate) from glycolysis is used by the cytosolic enzyme glycerol-3-phosphate dehydrogenase [NAD(+)] to synthesize sn-glycerol 3-phosphate. Second, the mitochondrial outer membrane enzyme glycerol-3-phosphate acyltransferase esterifies an acyl-group to the sn-1 position of sn-glycerol 3-phosphate to form 1-acyl-sn-glycerol 3-phosphate (lysophosphatidic acid or LPA). Third, the enzyme 1-acyl-sn-glycerol-3-phosphate acyltransferase converts LPA into phosphatidic acid (PA or 1,2-diacyl-sn-glycerol 3-phosphate) by esterifying an acyl-group to the sn-2 position of the glycerol backbone. PA is then transferred to the inner mitochondrial membrane to continue cardiolipin synthesis. Fourth, magnesium-dependent phosphatidate cytidylyltransferase catalyzes the conversion of PA into CDP-diacylglycerol. Fifth, CDP-diacylglycerol--glycerol-3-phosphate 3-phosphatidyltransferase synthesizes phosphatidylglycerophosphate (PGP). Sixth, phosphatidylglycerophosphatase and protein-tyrosine phosphatase dephosphorylates PGP to form phosphatidylglycerol (PG). Last, cardiolipin synthase catalyzes the synthesis of cardiolipin by transferring a phosphatidyl group from a second CDP-diacylglycerol to PG. It requires a divalent metal cation cofactor.

Reactions among these elements:
1. Dihydroxyacetone phosphate + NADH => Glycerol 3-phosphate + NAD; catalyst: Glycerol-3-phosphate dehydrogenase [NAD(+)], cytoplasmic (GPD1)
2. Decanoyl-CoA + Glycerol 3-phosphate => Coenzyme A + LysoPA(10:0/0:0); catalyst: Glycerol-3-phosphate acyltransferase (GPAM), glycerol-3-phosphate acyltransferase
3. LysoPA(10:0/0:0) + Anteisotridecanoyl-CoA => Coenzyme A + PA(10:0/a-13:0); catalyst: 1-Acyl-sn-glycerol-3-phosphate acyltransferase epsilon

Proteins:
Glycerol-3-phosphate dehydrogenase [NAD(+)], cytoplasmic (GPD1, P21695); 1-Acyl-sn-glycerol-3-phosphate acyltransferase epsilon (AGPAT5, Q9NUQ2); Phosphatidate cytidylyltransferase 2 (CDS2, O95674); CDP-diacylglycerol--glycerol-3-phosphate 3-phosphatidyltransferase, mitochondrial (PGS1, Q32NB8); Phosphatidylglycerophosphatase and protein-tyrosine phosphatase 1 (PTPMT1, Q8WUK0); Cardiolipin synthase (CRLS1, Q9UJA2); Glycerol-3-phosphate acyltransferase

Genes in the diagram:
GPAM

Metabolites:
Anteisotridecanoyl-CoA; CDP-DG(i-14:0/a-25:0); Coenzyme A; Cytidine monophosphate; Cytidine triphosphate; Decanoyl-CoA; Dihydroxyacetone phosphate; Glycerol 3-phosphate; Hydrogen Ion; LysoPA(10:0/0:0); NAD; NADH; PA(10:0/a-13:0); PG(16:0/16:0); Phosphate; Pyrophosphate; Water

References:
PMID 16678169, PMID 21173190, PMID 22409430, PMID 16460752, PMID 24549054, PMID 7772607, PMID 14702039, PMID 17974005